Path2Models BMID000000142424: Toluene degradation
Organism: Nitrososphaera gargensis (strain Ga9.2)
1 reaction and 2 genes.
The model assigns no subsystems; reactions are grouped by the KEGG pathway of their KEGG reaction, so a group may be only a fragment of its pathway. Arrows are two-way because the pipeline did not curate directions.

reaction | equation | compartment | EC | gene rule | PMID
MNXR7592_i: toluene,NADH:oxygen oxidoreductase (1,2-hydroxylating) | H(+) + NADH(2-) + dioxygen + toluene <-> toluene-cis-1,2-dihydrodiol + NAD(+) | intracellular | 1.14.12.11 | NGAR_RS04950 [Ngar_c10860] or NGAR_RS11385 [Ngar_c24320] | -